Ec_iJR904 (demilappa/WorkshopTest1): Methionine Metabolism
Organism: Escherichia coli str. K-12 substr. MG1655
9 reactions and 9 genes.

reaction | equation | compartment | EC | gene rule | PMID
adenosylhomocysteinase | S-Adenosyl-L-homocysteine + H2O <=> Adenosine + L-Homocysteine | cytoplasm | 3.3.1.1 | - | 11932438
methionine synthase | 5-Methyltetrahydrofolate + L-Homocysteine => L-Methionine + 5,6,7,8-Tetrahydrofolate | cytoplasm | 2.1.1.13 | metH [b4019] or metE [b3829] | -
methionine adenosyltransferase | ATP + H2O + L-Methionine => S-Adenosyl-L-methionine + Phosphate + Diphosphate | cytoplasm | 2.5.1.6 | metK [b2942] | -
S-adenosylhomocysteine nucleosidase | S-Adenosyl-L-homocysteine + H2O => Adenine + S-Ribosyl-L-homocysteine | cytoplasm | 3.2.2.9 | mtn [b0159] | 11932438, 9524204
S-ribosylhomocysteine cleavage enzyme | S-Ribosyl-L-homocysteine => 4,5-dihydroxy-2,3-pentanedione + L-Homocysteine | cytoplasm | 4.4.1.21 | luxS [b2687] | 11932438, 11489131
4,5-dihydroxy-2,3-pentanedione cyclization (spontaneous) | 4,5-dihydroxy-2,3-pentanedione => H2O + 4-hydroxy-5-methyl-3(2H)-furanone | cytoplasm | - | - | 11932438, 11489131
homoserine O-succinyltransferase | L-Homoserine + Succinyl-CoA => Coenzyme A + O-Succinyl-L-homoserine | cytoplasm | 2.3.1.46 | metA [b4013] | -
O-succinylhomoserine lyase (L-cysteine) | L-Cysteine + O-Succinyl-L-homoserine => L-Cystathionine + H+ + Succinate | cytoplasm | 4.2.99.9 | metB [b3939] | -
cystathionine b-lyase | L-Cystathionine + H2O => L-Homocysteine + Ammonium + Pyruvate | cytoplasm | 4.4.1.8 | metC [b3008] or malY [b1622] | -

Genes: mtn, metC, malY, metA, metK, metH, metE, luxS, metB